AGORA2 Escherichia coli Envira 8 11: Transport, periplasmatic (part 4 of 6)
Organism: Escherichia coli Envira 8 11
1159 reactions.

579. Glycyl-L-asparagine transport via ABC system, periplasmatic
   ATP [cytosol] + Glycyl-L-asparagine [periplasm] + Water [cytosol] => ADP [cytosol] + Glycyl-L-asparagine [cytosol] + proton [cytosol] + hydrogenphosphate [cytosol]

580. Glycyl-L-aspartate diffusion extracellular to periplasm
   Glycyl-L-aspartate [extracellular space] <=> Glycyl-L-aspartate [periplasm]

581. Glycyl-L-aspartate transport via ABC system, periplasmatic
   ATP [cytosol] + Glycyl-L-aspartate [periplasm] + Water [cytosol] => ADP [cytosol] + Glycyl-L-aspartate [cytosol] + proton [cytosol] + hydrogenphosphate [cytosol]

582. glycine betaine diffusion extracellular to periplasm
   glycine betaine [extracellular space] <=> glycine betaine [periplasm]

583. Glycine betaine transport via ABC system, periplasmatic
   ATP [cytosol] + glycine betaine [periplasm] + Water [cytosol] => ADP [cytosol] + glycine betaine [cytosol] + proton [cytosol] + hydrogenphosphate [cytosol]

584. Glycine betaine transport via proton symport, reversible, periplasmatic
   glycine betaine [periplasm] + proton [periplasm] <=> glycine betaine [cytosol] + proton [cytosol]

585. Glycerol 3-phosphate diffusion extracellular to periplasm
   Glycerol 3-phosphate [extracellular space] <=> Glycerol 3-phosphate [periplasm]

586. sn-Glycerol 3-phosphate transport via ABC system, periplasmatic, EC 3.6.3.20
   ATP [cytosol] + Glycerol 3-phosphate [periplasm] + Water [cytosol] => ADP [cytosol] + Glycerol 3-phosphate [cytosol] + proton [cytosol] + hydrogenphosphate [cytosol]

587. glycerol-3-phosphate transport in via proton symport irreversible, periplasmatic
   Glycerol 3-phosphate [periplasm] + proton [periplasm] => Glycerol 3-phosphate [cytosol] + proton [cytosol]

588. glycolate diffusion extracellular to periplasm
   glycolate [extracellular space] <=> glycolate [periplasm]

589. glycolate transport via proton symport, reversible, periplasmatic
   glycolate [periplasm] + proton [periplasm] <=> glycolate [cytosol] + proton [cytosol]

590. Gly-Cys diffusion extracellular to periplasm
   Gly-Cys [extracellular space] <=> Gly-Cys [periplasm]

591. Gly-Cys ABC transporter, periplasmatic
   ATP [cytosol] + Gly-Cys [periplasm] + Water [cytosol] => ADP [cytosol] + Gly-Cys [cytosol] + proton [cytosol] + hydrogenphosphate [cytosol]

592. Glycerol diffusion extracellular to periplasm
   Glycerol [extracellular space] <=> Glycerol [periplasm]

593. Glycerol Transport via Channel, periplasmatic
   Glycerol [cytosol] <=> Glycerol [periplasm]

594. Glycyl-L-glutamine diffusion extracellular to periplasm
   Glycyl-L-glutamine [extracellular space] <=> Glycyl-L-glutamine [periplasm]

595. Glycyl-L-glutamine transport via ABC system, periplasmatic
   ATP [cytosol] + Glycyl-L-glutamine [periplasm] + Water [cytosol] => ADP [cytosol] + Glycyl-L-glutamine [cytosol] + proton [cytosol] + hydrogenphosphate [cytosol]

596. Glycyl-L-glutamate diffusion extracellular to periplasm
   Glycyl-L-glutamate [extracellular space] <=> Glycyl-L-glutamate [periplasm]

597. Glycyl-L-glutamate transport via ABC system, periplasmatic
   ATP [cytosol] + Glycyl-L-glutamate [periplasm] + Water [cytosol] => ADP [cytosol] + Glycyl-L-glutamate [cytosol] + proton [cytosol] + hydrogenphosphate [cytosol]

598. Glycylleucine diffusion extracellular to periplasm
   Glycylleucine [extracellular space] <=> Glycylleucine [periplasm]

599. Transport of Glycylleucine by the Apical Pept1 Amino Acid Transporters, periplasmatic
   Glycylleucine [periplasm] + proton [periplasm] => Glycylleucine [cytosol] + proton [cytosol]

600. Glycyl-L-methionine diffusion extracellular to periplasm
   Glycyl-L-methionine [extracellular space] <=> Glycyl-L-methionine [periplasm]

601. Glycyl-L-methionine transport via ABC system, periplasmatic
   ATP [cytosol] + Glycyl-L-methionine [periplasm] + Water [cytosol] => ADP [cytosol] + Glycyl-L-methionine [cytosol] + proton [cytosol] + hydrogenphosphate [cytosol]

602. Glycylphenylalanine diffusion extracellular to periplasm
   Glycylphenylalanine [extracellular space] <=> Glycylphenylalanine [periplasm]

603. Glycyl-L-phenylalanine transport via ABC system, periplasmatic
   ATP [cytosol] + Glycylphenylalanine [periplasm] + Water [cytosol] => ADP [cytosol] + Glycylphenylalanine [cytosol] + proton [cytosol] + hydrogenphosphate [cytosol]

604. Glycylproline diffusion extracellular to periplasm
   Glycylproline [extracellular space] <=> Glycylproline [periplasm]

605. Glycyl-L-proline transport via ABC system, periplasmatic
   ATP [cytosol] + Glycylproline [periplasm] + Water [cytosol] => ADP [cytosol] + Glycylproline [cytosol] + proton [cytosol] + hydrogenphosphate [cytosol]

606. Glycyl-L-tyrosine diffusion extracellular to periplasm
   Glycyl-L-tyrosine [extracellular space] <=> Glycyl-L-tyrosine [periplasm]

607. Glycyl-L-tyrosine transport via ABC system, periplasmatic
   ATP [cytosol] + Glycyl-L-tyrosine [periplasm] + Water [cytosol] => ADP [cytosol] + Glycyl-L-tyrosine [cytosol] + proton [cytosol] + hydrogenphosphate [cytosol]

608. Glycine diffusion extracellular to periplasm
   Glycine [extracellular space] <=> Glycine [periplasm]

609. Glycine Reversible Transport via Proton Symport, periplasmatic
   Glycine [periplasm] + proton [periplasm] <=> Glycine [cytosol] + proton [cytosol]

610. Gemfibrozil 1-O-Beta-Glucuronide diffusion extracellular to periplasm
   Gemfibrozil 1-O-Beta-Glucuronide [extracellular space] <=> Gemfibrozil 1-O-Beta-Glucuronide [periplasm]

611. Glucuronate transport in via proton symport Gemfibrozil 1-O-Beta-Glucuronide, periplasmatic
   Gemfibrozil 1-O-Beta-Glucuronide [periplasm] + proton [periplasm] => Gemfibrozil 1-O-Beta-Glucuronide [cytosol] + proton [cytosol]

612. M3 Glucuronide diffusion extracellular to periplasm
   M3 Glucuronide [extracellular space] <=> M3 Glucuronide [periplasm]

613. Glucuronate transport in via proton symport M3 Glucuronide, periplasmatic
   M3 Glucuronide [periplasm] + proton [periplasm] => M3 Glucuronide [cytosol] + proton [cytosol]

614. beta-glucuronidase reaction product export Gemfibrozil M3 (Benzoic Acid Metabolite), periplasmatic
   Gemfibrozil M3 (Benzoic Acid Metabolite) [cytosol] => Gemfibrozil M3 (Benzoic Acid Metabolite) [periplasm]

615. Gemfibrozil M3 (Benzoic Acid Metabolite) diffusion extracellular to periplasm
   Gemfibrozil M3 (Benzoic Acid Metabolite) [extracellular space] <=> Gemfibrozil M3 (Benzoic Acid Metabolite) [periplasm]

616. M2 Glucuronide diffusion extracellular to periplasm
   M2 Glucuronide [extracellular space] <=> M2 Glucuronide [periplasm]

617. Glucuronate transport in via proton symport M2 Glucuronide, periplasmatic
   M2 Glucuronide [periplasm] + proton [periplasm] => M2 Glucuronide [cytosol] + proton [cytosol]

618. beta-glucuronidase reaction product export Gemfibrozil M2 (Benzyl Alcohol Metabolite), periplasmatic
   Gemfibrozil M2 (Benzyl Alcohol Metabolite) [cytosol] => Gemfibrozil M2 (Benzyl Alcohol Metabolite) [periplasm]

619. Gemfibrozil M2 (Benzyl Alcohol Metabolite) diffusion extracellular to periplasm
   Gemfibrozil M2 (Benzyl Alcohol Metabolite) [extracellular space] <=> Gemfibrozil M2 (Benzyl Alcohol Metabolite) [periplasm]

620. M1 Glucuronide diffusion extracellular to periplasm
   M1 Glucuronide [extracellular space] <=> M1 Glucuronide [periplasm]

621. Glucuronate transport in via proton symport M1 Glucuronide, periplasmatic
   M1 Glucuronide [periplasm] + proton [periplasm] => M1 Glucuronide [cytosol] + proton [cytosol]

622. beta-glucuronidase reaction product export Gemfibrozil M1 (4-Ring Hydroxylated Metabolite), periplasmatic
   Gemfibrozil M1 (4-Ring Hydroxylated Metabolite) [cytosol] => Gemfibrozil M1 (4-Ring Hydroxylated Metabolite) [periplasm]

623. Gemfibrozil M1 (4-Ring Hydroxylated Metabolite) diffusion extracellular to periplasm
   Gemfibrozil M1 (4-Ring Hydroxylated Metabolite) [extracellular space] <=> Gemfibrozil M1 (4-Ring Hydroxylated Metabolite) [periplasm]

624. beta-glucuronidase reaction product export Gemfibrozil, periplasmatic
   Gemfibrozil [cytosol] => Gemfibrozil [periplasm]

625. Gemfibrozil diffusion extracellular to periplasm
   Gemfibrozil [extracellular space] <=> Gemfibrozil [periplasm]

626. Guanosine diffusion extracellular to periplasm
   Guanosine [extracellular space] <=> Guanosine [periplasm]

627. Guanosine Transport in via Proton Symport Reversible, periplasmatic
   Guanosine [periplasm] + proton [periplasm] <=> Guanosine [cytosol] + proton [cytosol]

628. glucuronide-thiomethyl-acetaminophen conjugate diffusion extracellular to periplasm
   glucuronide-thiomethyl-acetaminophen conjugate [extracellular space] <=> glucuronide-thiomethyl-acetaminophen conjugate [periplasm]

629. Glucuronate transport in via proton symport glucuronide-thiomethyl-acetaminophen conjugate, periplasmatic
   glucuronide-thiomethyl-acetaminophen conjugate [periplasm] + proton [periplasm] => glucuronide-thiomethyl-acetaminophen conjugate [cytosol] + proton [cytosol]

630. Water diffusion extracellular to periplasm
   Water [extracellular space] <=> Water [periplasm]

631. H2O Transport via Diffusion, periplasmatic
   Water [periplasm] <=> Water [cytosol]

632. hydrogen transport, periplasmatic
   Hydrogen [cytosol] <=> Hydrogen [periplasm]

633. Hydrogen diffusion extracellular to periplasm
   Hydrogen [extracellular space] <=> Hydrogen [periplasm]

634. Hexadecanoate (n-C16:0) diffusion extracellular to periplasm
   Hexadecanoate (n-C16:0) [extracellular space] <=> Hexadecanoate (n-C16:0) [periplasm]

635. Hexadecanoate transport via proton symport, periplasmatic
   proton [periplasm] + Hexadecanoate (n-C16:0) [periplasm] => proton [cytosol] + Hexadecanoate (n-C16:0) [cytosol]

636. hexanesulfonate diffusion extracellular to periplasm
   hexanesulfonate [extracellular space] <=> hexanesulfonate [periplasm]

637. hexanesulfonate transport via ABC system, periplasmatic
   ATP [cytosol] + Water [cytosol] + hexanesulfonate [periplasm] => ADP [cytosol] + proton [cytosol] + hexanesulfonate [cytosol] + hydrogenphosphate [cytosol]

638. Mercury (Hg+2) ABC transporter, periplasmatic
   ATP [cytosol] + Water [cytosol] + Hg2+ [cytosol] => ADP [cytosol] + proton [cytosol] + Hg2+ [periplasm] + hydrogenphosphate [cytosol]

639. Hg2+ diffusion extracellular to periplasm
   Hg2+ [extracellular space] <=> Hg2+ [periplasm]

640. L-histidine diffusion extracellular to periplasm
   L-histidine [extracellular space] <=> L-histidine [periplasm]

641. Transport of L-Histidine by Y+ Transporter, periplasmatic
   L-histidine [cytosol] <=> L-histidine [periplasm]

642. L-histidine transport via ABC system, periplasmatic, EC 3.6.3.21
   ATP [cytosol] + Water [cytosol] + L-histidine [periplasm] => ADP [cytosol] + proton [cytosol] + L-histidine [cytosol] + hydrogenphosphate [cytosol]

643. L histidine transport in via proton symport, periplasmatic
   proton [periplasm] + L-histidine [periplasm] => proton [cytosol] + L-histidine [cytosol]

644. Hesperetin 3,7-Diglucuronide diffusion extracellular to periplasm
   Hesperetin 3,7-Diglucuronide [extracellular space] <=> Hesperetin 3,7-Diglucuronide [periplasm]

645. Glucuronate transport in via proton symport Hesperetin 3 7-Diglucuronide, periplasmatic
   proton [periplasm] + Hesperetin 3,7-Diglucuronide [periplasm] => proton [cytosol] + Hesperetin 3,7-Diglucuronide [cytosol]

646. Hesperetin 3-O-Glucuronide 7-Sulfate diffusion extracellular to periplasm
   Hesperetin 3-O-Glucuronide 7-Sulfate [extracellular space] <=> Hesperetin 3-O-Glucuronide 7-Sulfate [periplasm]

647. Glucuronate transport in via proton symport Hesperetin 3-O-Glucuronide 7-Sulfate, periplasmatic
   proton [periplasm] + Hesperetin 3-O-Glucuronide 7-Sulfate [periplasm] => proton [cytosol] + Hesperetin 3-O-Glucuronide 7-Sulfate [cytosol]

648. Hesperetin 3-O-Glucuronide (Aglycone Of Hesperidin) diffusion extracellular to periplasm
   Hesperetin 3-O-Glucuronide (Aglycone Of Hesperidin) [extracellular space] <=> Hesperetin 3-O-Glucuronide (Aglycone Of Hesperidin) [periplasm]

649. Glucuronate transport in via proton symport Hesperetin 3-O-Glucuronide (Aglycone Of Hesperidin), periplasmatic
   proton [periplasm] + Hesperetin 3-O-Glucuronide (Aglycone Of Hesperidin) [periplasm] => proton [cytosol] + Hesperetin 3-O-Glucuronide (Aglycone Of Hesperidin) [cytosol]

650. beta-glucuronidase reaction product export Hesperetin 3-O-Glucuronide (Aglycone Of Hesperidin), periplasmatic
   Hesperetin 3-O-Glucuronide (Aglycone Of Hesperidin) [cytosol] => Hesperetin 3-O-Glucuronide (Aglycone Of Hesperidin) [periplasm]

651. beta-glucuronidase reaction product export Hesperetin 3-O-Sulfate, periplasmatic
   Hesperetin 3-O-Sulfate [cytosol] => Hesperetin 3-O-Sulfate [periplasm]

652. Hesperetin 3-O-Sulfate diffusion extracellular to periplasm
   Hesperetin 3-O-Sulfate [extracellular space] <=> Hesperetin 3-O-Sulfate [periplasm]

653. Hesperetin 7-O-Glucuronide 3-Sulfate diffusion extracellular to periplasm
   Hesperetin 7-O-Glucuronide 3-Sulfate [extracellular space] <=> Hesperetin 7-O-Glucuronide 3-Sulfate [periplasm]

654. Glucuronate transport in via proton symport Hesperetin 7-O-Glucuronide 3-Sulfate, periplasmatic
   proton [periplasm] + Hesperetin 7-O-Glucuronide 3-Sulfate [periplasm] => proton [cytosol] + Hesperetin 7-O-Glucuronide 3-Sulfate [cytosol]

655. Hesperetin 7-O-Glucuronide (Aglycone Of Hesperidin) diffusion extracellular to periplasm
   Hesperetin 7-O-Glucuronide (Aglycone Of Hesperidin) [extracellular space] <=> Hesperetin 7-O-Glucuronide (Aglycone Of Hesperidin) [periplasm]

656. Glucuronate transport in via proton symport Hesperetin 7-O-Glucuronide (Aglycone Of Hesperidin), periplasmatic
   proton [periplasm] + Hesperetin 7-O-Glucuronide (Aglycone Of Hesperidin) [periplasm] => proton [cytosol] + Hesperetin 7-O-Glucuronide (Aglycone Of Hesperidin) [cytosol]

657. beta-glucuronidase reaction product export Hesperetin 7-O-Glucuronide (Aglycone Of Hesperidin), periplasmatic
   Hesperetin 7-O-Glucuronide (Aglycone Of Hesperidin) [cytosol] => Hesperetin 7-O-Glucuronide (Aglycone Of Hesperidin) [periplasm]

658. beta-glucuronidase reaction product export Hesperetin 7-O-Sulfate, periplasmatic
   Hesperetin 7-O-Sulfate [cytosol] => Hesperetin 7-O-Sulfate [periplasm]

659. Hesperetin 7-O-Sulfate diffusion extracellular to periplasm
   Hesperetin 7-O-Sulfate [extracellular space] <=> Hesperetin 7-O-Sulfate [periplasm]

660. beta-glucuronidase reaction product export Hesperetin, periplasmatic
   Hesperetin [cytosol] => Hesperetin [periplasm]

661. Hesperetin diffusion extracellular to periplasm
   Hesperetin [extracellular space] <=> Hesperetin [periplasm]

662. Hypoxanthine diffusion extracellular to periplasm
   Hypoxanthine [extracellular space] <=> Hypoxanthine [periplasm]

663. Hypoxanthine transport irreversible, periplasmatic
   Hypoxanthine [periplasm] => Hypoxanthine [cytosol]

664. proton diffusion extracellular to periplasm
   proton [extracellular space] <=> proton [periplasm]

665. ibuprofen acyl glucuronide diffusion extracellular to periplasm
   ibuprofen acyl glucuronide [extracellular space] <=> ibuprofen acyl glucuronide [periplasm]

666. Glucuronate transport in via proton symport ibuprofen acyl glucuronide, periplasmatic
   proton [periplasm] + ibuprofen acyl glucuronide [periplasm] => proton [cytosol] + ibuprofen acyl glucuronide [cytosol]

667. beta-glucuronidase reaction product export ibuprofen-S, periplasmatic
   ibuprofen-S [cytosol] => ibuprofen-S [periplasm]

668. ibuprofen-S diffusion extracellular to periplasm
   ibuprofen-S [extracellular space] <=> ibuprofen-S [periplasm]

669. L-Idonate diffusion extracellular to periplasm
   L-Idonate [extracellular space] <=> L-Idonate [periplasm]

670. L-idonate transport via proton symport, reversible, periplasmatic, EC 3.6.3
   proton [periplasm] + L-Idonate [periplasm] <=> proton [cytosol] + L-Idonate [cytosol]

671. L-isoleucine diffusion extracellular to periplasm
   L-isoleucine [extracellular space] <=> L-isoleucine [periplasm]

672. L-isoleucine transport via ABC system, periplasmatic
   ATP [cytosol] + Water [cytosol] + L-isoleucine [periplasm] => ADP [cytosol] + proton [cytosol] + L-isoleucine [cytosol] + hydrogenphosphate [cytosol]

673. L-isoleucine reversible transport via proton symport, periplasmatic
   proton [periplasm] + L-isoleucine [periplasm] <=> proton [cytosol] + L-isoleucine [cytosol]

674. Indomethacin Glucuronide diffusion extracellular to periplasm
   Indomethacin Glucuronide [extracellular space] <=> Indomethacin Glucuronide [periplasm]

675. Glucuronate transport in via proton symport Indomethacin Glucuronide, periplasmatic
   proton [periplasm] + Indomethacin Glucuronide [periplasm] => proton [cytosol] + Indomethacin Glucuronide [cytosol]

676. beta-glucuronidase reaction product export Indomethacin, periplasmatic
   Indomethacin [cytosol] => Indomethacin [periplasm]

677. Indomethacin diffusion extracellular to periplasm
   Indomethacin [extracellular space] <=> Indomethacin [periplasm]

678. indole-3-acetate diffusion extracellular to periplasm
   indole-3-acetate [extracellular space] <=> indole-3-acetate [periplasm]

679. Indole-3-acetate transport in via proton symport reversible, periplasmatic
   proton [periplasm] + indole-3-acetate [periplasm] <=> proton [cytosol] + indole-3-acetate [cytosol]

680. Indole diffusion extracellular to periplasm
   Indole [extracellular space] <=> Indole [periplasm]

681. Indole transport via proton symport, reversible, periplasmatic
   proton [periplasm] + Indole [periplasm] <=> proton [cytosol] + Indole [cytosol]

682. Inosine diffusion extracellular to periplasm
   Inosine [extracellular space] <=> Inosine [periplasm]

683. Inosine Transport in via Proton Symport, Reversible, periplasmatic
   proton [periplasm] + Inosine [periplasm] <=> proton [cytosol] + Inosine [cytosol]

684. Indanyl Glucuronide M1 diffusion extracellular to periplasm
   Indanyl Glucuronide M1 [extracellular space] <=> Indanyl Glucuronide M1 [periplasm]

685. Glucuronate transport in via proton symport Indanyl Glucuronide M1, periplasmatic
   proton [periplasm] + Indanyl Glucuronide M1 [periplasm] => proton [cytosol] + Indanyl Glucuronide M1 [cytosol]

686. beta-glucuronidase reaction product export Indinavir, periplasmatic
   Indinavir [cytosol] => Indinavir [periplasm]

687. Indinavir diffusion extracellular to periplasm
   Indinavir [extracellular space] <=> Indinavir [periplasm]

688. Isethionic acid diffusion extracellular to periplasm
   Isethionic acid [extracellular space] <=> Isethionic acid [periplasm]

689. isethionate transport via ABC system, periplasmatic
   ATP [cytosol] + Water [cytosol] + Isethionic acid [periplasm] => ADP [cytosol] + proton [cytosol] + Isethionic acid [cytosol] + hydrogenphosphate [cytosol]

690. Isoniazid diffusion extracellular to periplasm
   Isoniazid [extracellular space] <=> Isoniazid [periplasm]

691. Isoniazid permease, periplasmatic
   Isoniazid [periplasm] <=> Isoniazid [cytosol]

692. Isosorbide 5-Mononitrate 2-Beta-D-Glucuronide diffusion extracellular to periplasm
   Isosorbide 5-Mononitrate 2-Beta-D-Glucuronide [extracellular space] <=> Isosorbide 5-Mononitrate 2-Beta-D-Glucuronide [periplasm]

693. Glucuronate transport in via proton symport Isosorbide 5-Mononitrate 2-Beta-D-Glucuronide, periplasmatic
   proton [periplasm] + Isosorbide 5-Mononitrate 2-Beta-D-Glucuronide [periplasm] => proton [cytosol] + Isosorbide 5-Mononitrate 2-Beta-D-Glucuronide [cytosol]

694. beta-glucuronidase reaction product export Isosorbide 5-Mononitrate, periplasmatic
   Isosorbide 5-Mononitrate [cytosol] => Isosorbide 5-Mononitrate [periplasm]

695. Isosorbide 5-Mononitrate  diffusion extracellular to periplasm
   Isosorbide 5-Mononitrate [extracellular space] <=> Isosorbide 5-Mononitrate [periplasm]

696. Ketoprofen Glucuronide diffusion extracellular to periplasm
   Ketoprofen Glucuronide [extracellular space] <=> Ketoprofen Glucuronide [periplasm]

697. Glucuronate transport in via proton symport Ketoprofen Glucuronide, periplasmatic
   proton [periplasm] + Ketoprofen Glucuronide [periplasm] => proton [cytosol] + Ketoprofen Glucuronide [cytosol]

698. beta-glucuronidase reaction product export Ketoprofen (2-(3-Benzoylphenyl)Propionic Acid), periplasmatic
   Ketoprofen (2-(3-Benzoylphenyl)Propionic Acid) [cytosol] => Ketoprofen (2-(3-Benzoylphenyl)Propionic Acid) [periplasm]

699. Ketoprofen (2-(3-Benzoylphenyl)Propionic Acid) diffusion extracellular to periplasm
   Ketoprofen (2-(3-Benzoylphenyl)Propionic Acid) [extracellular space] <=> Ketoprofen (2-(3-Benzoylphenyl)Propionic Acid) [periplasm]

700. potassium diffusion extracellular to periplasm
   potassium [extracellular space] <=> potassium [periplasm]

701. potassium transport via uniport reversible (facilitated diffusion), periplasmatic
   potassium [periplasm] <=> potassium [cytosol]

702. potassium proton antiporter irreversible, periplasmatic
   proton [periplasm] + potassium [cytosol] => proton [cytosol] + potassium [periplasm]

703. Lactulose diffusion extracellular to periplasm
   Lactulose [extracellular space] <=> Lactulose [periplasm]

704. Lactulose transport via proton symport, periplasmatic
   proton [periplasm] + Lactulose [periplasm] <=> proton [cytosol] + Lactulose [cytosol]

705. D-lactate diffusion extracellular to periplasm
   D-lactate [extracellular space] <=> D-lactate [periplasm]

706. D-Lactate Transport via Proton Symport, periplasmatic
   proton [periplasm] + D-lactate [periplasm] <=> proton [cytosol] + D-lactate [cytosol]

707. L-lactate diffusion extracellular to periplasm
   L-lactate [extracellular space] <=> L-lactate [periplasm]

708. L-Lactate Reversible Transport via Proton Symport, periplasmatic
   proton [periplasm] + L-lactate [periplasm] <=> proton [cytosol] + L-lactate [cytosol]

709. Lactose diffusion extracellular to periplasm
   Lactose [extracellular space] <=> Lactose [periplasm]

710. lactose transport via ABC system (import), periplasmatic
   ATP [cytosol] + Water [cytosol] + Lactose [periplasm] => ADP [cytosol] + proton [cytosol] + Lactose [cytosol] + hydrogenphosphate [cytosol]

711. Lactose transport via proton symport, periplasmatic
   proton [periplasm] + Lactose [periplasm] <=> proton [cytosol] + Lactose [cytosol]

712. L-cysteate(1-) diffusion extracellular to periplasm
   L-cysteate(1-) [extracellular space] <=> L-cysteate(1-) [periplasm]

713. L-cysteate transport via ABC system, periplasmatic
   L-cysteate(1-) [periplasm] + ATP [cytosol] + Water [cytosol] => L-cysteate(1-) [cytosol] + ADP [cytosol] + proton [cytosol] + hydrogenphosphate [cytosol]

714. L-leucine diffusion extracellular to periplasm
   L-leucine [extracellular space] <=> L-leucine [periplasm]

715. L-leucine transport via ABC system, periplasmatic
   ATP [cytosol] + Water [cytosol] + L-leucine [periplasm] => ADP [cytosol] + proton [cytosol] + L-leucine [cytosol] + hydrogenphosphate [cytosol]

716. L-leucine reversible transport via proton symport, periplasmatic
   proton [periplasm] + L-leucine [periplasm] <=> proton [cytosol] + L-leucine [cytosol]

717. beta-glucuronidase reaction product export Losartan-E3174/ losartan-M6, periplasmatic
   Losartan-E3174/ losartan-M6 [cytosol] => Losartan-E3174/ losartan-M6 [periplasm]

718. Losartan-E3174/ losartan-M6 diffusion extracellular to periplasm
   Losartan-E3174/ losartan-M6 [extracellular space] <=> Losartan-E3174/ losartan-M6 [periplasm]

719. Losartan-N1-glucuronide diffusion extracellular to periplasm
   Losartan-N1-glucuronide [extracellular space] <=> Losartan-N1-glucuronide [periplasm]

720. Glucuronate transport in via proton symport Losartan-N1-glucuronide, periplasmatic
   proton [periplasm] + Losartan-N1-glucuronide [periplasm] => proton [cytosol] + Losartan-N1-glucuronide [cytosol]

721. Losartan-M4 (glucuronide derivative) diffusion extracellular to periplasm
   Losartan-M4 (glucuronide derivative) [extracellular space] <=> Losartan-M4 (glucuronide derivative) [periplasm]

722. Glucuronate transport in via proton symport Losartan-M4 (glucuronide derivative), periplasmatic
   proton [periplasm] + Losartan-M4 (glucuronide derivative) [periplasm] => proton [cytosol] + Losartan-M4 (glucuronide derivative) [cytosol]

723. Losartan-N2-glucuronide / Losartan-M7 diffusion extracellular to periplasm
   Losartan-N2-glucuronide / Losartan-M7 [extracellular space] <=> Losartan-N2-glucuronide / Losartan-M7 [periplasm]

724. Glucuronate transport in via proton symport Losartan-N2-glucuronide / Losartan-M7, periplasmatic
   proton [periplasm] + Losartan-N2-glucuronide / Losartan-M7 [periplasm] => proton [cytosol] + Losartan-N2-glucuronide / Losartan-M7 [cytosol]

725. beta-glucuronidase reaction product export Losartan, periplasmatic
   Losartan [cytosol] => Losartan [periplasm]

726. Losartan diffusion extracellular to periplasm
   Losartan [extracellular space] <=> Losartan [periplasm]

727. Glycodeoxycholic Acid diffusion extracellular to periplasm
   Glycodeoxycholic Acid [extracellular space] <=> Glycodeoxycholic Acid [periplasm]

728. Maltohexaose diffusion extracellular to periplasm
   Maltohexaose [extracellular space] <=> Maltohexaose [periplasm]

729. maltohexaose transport via ABC system, periplasmatic
   ATP [cytosol] + Water [cytosol] + Maltohexaose [periplasm] => ADP [cytosol] + proton [cytosol] + Maltohexaose [cytosol] + hydrogenphosphate [cytosol]

730. maltotriose diffusion extracellular to periplasm
   maltotriose [extracellular space] <=> maltotriose [periplasm]

731. Maltotriose transport via ABC system, periplasmatic, EC 3.6.3
   ATP [cytosol] + Water [cytosol] + maltotriose [periplasm] => ADP [cytosol] + proton [cytosol] + maltotriose [cytosol] + hydrogenphosphate [cytosol]

732. Maltose diffusion extracellular to periplasm
   Maltose [extracellular space] <=> Maltose [periplasm]

733. maltose transport via ABC system, periplasmatic, EC 3.6.3.19
   ATP [cytosol] + Water [cytosol] + Maltose [periplasm] => ADP [cytosol] + proton [cytosol] + Maltose [cytosol] + hydrogenphosphate [cytosol]

734. maltose transport via PEP:Pyr PTS, periplasmatic
   Maltose [periplasm] + Phosphoenolpyruvate [cytosol] => Maltose 6-phosphate [cytosol] + Pyruvate [cytosol]

735. (S)-malate(2-) diffusion extracellular to periplasm
   L-malate [extracellular space] <=> L-malate [periplasm]

736. Malate transport via proton symport (2 H), periplasmatic
   2 proton [periplasm] + L-malate [periplasm] => 2 proton [cytosol] + L-malate [cytosol]

737. L-malate reversible transport via proton symport, periplasmatic
   proton [periplasm] + L-malate [periplasm] <=> proton [cytosol] + L-malate [cytosol]

738. D-Mannose 6-phosphate diffusion extracellular to periplasm
   D-Mannose 6-phosphate [extracellular space] <=> D-Mannose 6-phosphate [periplasm]

739. Mannose-6-phosphate transport via phosphate antiport, periplasmatic
   D-Mannose 6-phosphate [periplasm] + 2 hydrogenphosphate [cytosol] => D-Mannose 6-phosphate [cytosol] + 2 hydrogenphosphate [periplasm]

740. mannotriose (beta-1,4) diffusion extracellular to periplasm
   mannotriose (beta-1,4) [extracellular space] <=> mannotriose (beta-1,4) [periplasm]

741. mannotriose transport via ABC transporter, periplasmatic
   ATP [cytosol] + Water [cytosol] + mannotriose (beta-1,4) [periplasm] => ADP [cytosol] + proton [cytosol] + mannotriose (beta-1,4) [cytosol] + hydrogenphosphate [cytosol]

742. D-Mannose diffusion extracellular to periplasm
   D-Mannose [extracellular space] <=> D-Mannose [periplasm]

743. mannose transport via ABC transporter, periplasmatic
   ATP [cytosol] + Water [cytosol] + D-Mannose [periplasm] => ADP [cytosol] + proton [cytosol] + D-Mannose [cytosol] + hydrogenphosphate [cytosol]

744. D-mannose transport via PEP:Pyr PTS, periplasmatic
   D-Mannose [periplasm] + Phosphoenolpyruvate [cytosol] => D-Mannose 6-phosphate [cytosol] + Pyruvate [cytosol]

745. Midazolam-Glucuronide diffusion extracellular to periplasm
   Midazolam-Glucuronide [extracellular space] <=> Midazolam-Glucuronide [periplasm]

746. Glucuronate transport in via proton symport Midazolam-glucuronide, periplasmatic
   proton [periplasm] + Midazolam-Glucuronide [periplasm] => proton [cytosol] + Midazolam-Glucuronide [cytosol]

747. Midazolam Glucuronide diffusion extracellular to periplasm
   Midazolam Glucuronide [extracellular space] <=> Midazolam Glucuronide [periplasm]

748. Glucuronate transport in via proton symport Midazolam Glucuronide, periplasmatic
   proton [periplasm] + Midazolam Glucuronide [periplasm] => proton [cytosol] + Midazolam Glucuronide [cytosol]

749. beta-glucuronidase reaction product export Midazolam, periplasmatic
   Midazolam [cytosol] => Midazolam [periplasm]

750. Midazolam diffusion extracellular to periplasm
   Midazolam [extracellular space] <=> Midazolam [periplasm]

751. Melibiose diffusion extracellular to periplasm
   Melibiose [extracellular space] <=> Melibiose [periplasm]

752. Melibiose transport in via symport, reversible, periplasmatic
   proton [periplasm] + Melibiose [periplasm] <=> proton [cytosol] + Melibiose [cytosol]

753. methanol diffusion extracellular to periplasm
   methanol [extracellular space] <=> methanol [periplasm]

754. Methanol Diffusion, periplasmatic
   methanol [periplasm] <=> methanol [cytosol]

755. L-methionyl-L-alanine diffusion extracellular to periplasm
   L-methionyl-L-alanine [extracellular space] <=> L-methionyl-L-alanine [periplasm]

756. L-methionyl-L-alanine transport via ABC system, periplasmatic
   ATP [cytosol] + Water [cytosol] + L-methionyl-L-alanine [periplasm] => ADP [cytosol] + proton [cytosol] + L-methionyl-L-alanine [cytosol] + hydrogenphosphate [cytosol]

757. L-methionine-R-sulfoxide diffusion extracellular to periplasm
   L-methionine-R-sulfoxide [extracellular space] <=> L-methionine-R-sulfoxide [periplasm]

758. L-methionine R-oxide transport via ABC system, periplasmatic
   ATP [cytosol] + Water [cytosol] + L-methionine-R-sulfoxide [periplasm] => ADP [cytosol] + proton [cytosol] + L-methionine-R-sulfoxide [cytosol] + hydrogenphosphate [cytosol]

759. L-Methionine Sulfoxide diffusion extracellular to periplasm
   L-Methionine Sulfoxide [extracellular space] <=> L-Methionine Sulfoxide [periplasm]

760. L-methionine S-oxide transport via ABC system, periplasmatic
   ATP [cytosol] + Water [cytosol] + L-Methionine Sulfoxide [periplasm] => ADP [cytosol] + proton [cytosol] + L-Methionine Sulfoxide [cytosol] + hydrogenphosphate [cytosol]

761. D-Methionine diffusion extracellular to periplasm
   D-Methionine [extracellular space] <=> D-Methionine [periplasm]

762. D-methionine transport via ABC system, periplasmatic
   ATP [cytosol] + Water [cytosol] + D-Methionine [periplasm] => ADP [cytosol] + proton [cytosol] + D-Methionine [cytosol] + hydrogenphosphate [cytosol]

763. L-methionine diffusion extracellular to periplasm
   L-methionine [extracellular space] <=> L-methionine [periplasm]

764. magnesium diffusion extracellular to periplasm
   magnesium [extracellular space] <=> magnesium [periplasm]

765. magnesium transport via ABC system, periplasmatic
   ATP [cytosol] + Water [cytosol] + magnesium [periplasm] => ADP [cytosol] + proton [cytosol] + magnesium [cytosol] + hydrogenphosphate [cytosol]

766. magnesium transport in/out via permease (no H+), periplasmatic
   magnesium [cytosol] <=> magnesium [periplasm]

767. Misonidazole Glucuronide diffusion extracellular to periplasm
   Misonidazole Glucuronide [extracellular space] <=> Misonidazole Glucuronide [periplasm]

768. Glucuronate transport in via proton symport Misonidazole Glucuronide, periplasmatic
   proton [periplasm] + Misonidazole Glucuronide [periplasm] => proton [cytosol] + Misonidazole Glucuronide [cytosol]

769. beta-glucuronidase reaction product export Misonidazole, periplasmatic
   Misonidazole [cytosol] => Misonidazole [periplasm]

770. Misonidazole diffusion extracellular to periplasm
   Misonidazole [extracellular space] <=> Misonidazole [periplasm]

771. Menaquinone Secretion/ Uptake (Menaquinone 8), periplasmatic
   Menaquinone 8 [cytosol] <=> Menaquinone 8 [periplasm]

772. Menaquinone 8 diffusion extracellular to periplasm
   Menaquinone 8 [extracellular space] <=> Menaquinone 8 [periplasm]